Pathway: Sulfur relay system - Marinobacter sp. NP-4(2019)
KEGG pathway manp04122
Organism: Marinobacter sp. NP-4(2019) (Prokaryotes > Bacteria > other Gammaproteobacteria > Marinobacter)
The steps and any description are KEGG's general ones. This genome's genes are matched to them by orthology.
Class: Genetic Information Processing > Folding, sorting and degradation

Ubiquitin and ubiquitin-like proteins (Ubls) are signalling messengers that control many cellular functions, such as cell proliferation, apoptosis, and DNA repair. It is suggested that Ub-protein modification evolved from prokaryotic sulfurtransfer systems. Molybdenum cofactor (Moco) and thiamin are sulfur-containing cofactors whose biosynthesis includes a key sulfur transfer step that uses unique sulfur carrier proteins, MoaD and ThiS. Ubiquitin, MoaD, and ThiS are all structurally related proteins whose C-termini are activated through adenylation by homologous E1-like enzymes. s2T biosynthesis may share similar chemistry with Moco and thiamin synthesis. In Saccharomyces cerevisiae, Urm1 and Uba4 function as part of a ubl protein conjugation system, though they have sequence homology to bacterial sulfur-transfer enzymes and the ability to function in sulfur transfer.

[Interactions and regulation (reference wiring, genes placed by orthology)]
  EHN06_09215 [iscS] activates tusA/EHN06_11695 [tusA].
  tusA/EHN06_11695 [tusA] activates tusD.
  tusD activates EHN06_10885 [tusC] and tusE.
  tusE activates mnmA by binding.
  moaD binds EHN06_05370 [moeB].
  moaD activates EHN06_03205 [MOCS2B].
  EHN06_09215 [iscS] activates EHN06_05370 [moeB].
  dsrH activates EHN06_10885 [tusC].
  EHN06_09215 [iscS] activates thiI.

[Genes]
  EHN06_09215: IscS subfamily cysteine desulfurase [K04487; EC 2.8.1.7]
  EHN06_11695: sulfurtransferase TusA family protein [K04085; EC 2.8.1.-]
  tusA (EHN06_12100): sulfurtransferase TusA [K04085; EC 2.8.1.-]
  dsrH (EHN06_10890): sulfurtransferase complex subunit TusB [K07237]
  EHN06_10885: sulfur reduction protein DsrE [K07236]
  tusD (EHN06_10880): sulfurtransferase complex subunit TusD [K07235; EC 2.8.1.-]
  tusE (EHN06_10895): TusE/DsrC/DsvC family sulfur relay protein [K11179; EC 2.8.1.-]
  mnmA (EHN06_12015): tRNA 2-thiouridine(34) synthase MnmA [K00566; EC 2.8.1.13]
  EHN06_03205: molybdenum cofactor biosynthesis protein MoaE [K03635; EC 2.8.1.12]
  moaA (EHN06_16275): GTP 3',8-cyclase MoaA [K03639; EC 4.1.99.22]
  moaD (EHN06_03210): molybdopterin converting factor subunit 1 [K03636]
  EHN06_05370: molybdopterin-synthase adenylyltransferase MoeB [K21029; EC 2.7.7.80]
  moaC (EHN06_04965): cyclic pyranopterin monophosphate synthase MoaC [K03637; EC 4.6.1.17]
  moaB (EHN06_03220): molybdenum cofactor biosynthesis protein B [K03638; EC 2.7.7.75]
  thiI (EHN06_18710): tRNA 4-thiouridine(8) synthase ThiI [K03151; EC 2.8.1.4]
  thiS (EHN06_18030): sulfur carrier protein ThiS [K03154]
